A KEGG organism pathway
Organism: Metamycoplasma hominis ATCC 27545 (Prokaryotes > Bacteria > Mycoplasmatota > Metamycoplasma)
The steps and any description are KEGG's general ones. This genome's genes are matched to them by orthology.

Reactions
* dTMP => dTDP. ATP + dTMP <=> ADP + dTDP (R02094, EC 2.7.4.9). Catalysed by dTMP kinase: tmk (MLBD4_00525).
* Inosine <=> Hypoxanthine. Inosine + Orthophosphate <=> Hypoxanthine + alpha-D-Ribose 1-phosphate (R01863, EC 2.4.2.1). Catalysed by purine-nucleoside phosphorylase: deoD (MLBD4_01980).
* AMP <=> ADP. ATP + AMP <=> 2 ADP (R00127, EC 2.7.4.3). Catalysed by adenylate kinase: adk (MLBD4_01645).
* GMP <=> GDP. ATP + GMP <=> ADP + GDP (R00332, EC 2.7.4.8). Catalysed by guanylate kinase: gmk (MLBD4_02835).
* UMP <=> UDP. ATP + UMP <=> ADP + UDP (R00158, EC 2.7.4.22). Catalysed by uridylate kinase: pyrH (MLBD4_02745).
* Guanosine <=> Guanine. Guanosine + Orthophosphate <=> Guanine + alpha-D-Ribose 1-phosphate (R02147, EC 2.4.2.1). Catalysed by purine-nucleoside phosphorylase: deoD.
* Adenine <=> AMP. AMP + Diphosphate <=> Adenine + 5-Phospho-alpha-D-ribose 1-diphosphate (R00190, EC 2.4.2.7). Catalysed by adenine phosphoribosyltransferase: apt (MLBD4_02175).
* Hypoxanthine => IMP. IMP + Diphosphate <=> Hypoxanthine + 5-Phospho-alpha-D-ribose 1-diphosphate (R01132, EC 2.4.2.8). Catalysed by hypoxanthine phosphoribosyltransferase: hpt (MLBD4_01100).
* Deoxyguanosine <=> Guanine. Deoxyguanosine + Orthophosphate <=> Guanine + 2-Deoxy-D-ribose 1-phosphate (R01969, EC 2.4.2.1). Catalysed by purine-nucleoside phosphorylase: deoD.
* Guanine => GMP. GMP + Diphosphate <=> Guanine + 5-Phospho-alpha-D-ribose 1-diphosphate (R01229, EC 2.4.2.8). Catalysed by hypoxanthine phosphoribosyltransferase: hpt.
* dGMP <=> dGDP. ATP + dGMP <=> ADP + dGDP (R02090, EC 2.7.4.8). Catalysed by guanylate kinase: gmk.
* Uracil => UMP. UMP + Diphosphate <=> Uracil + 5-Phospho-alpha-D-ribose 1-diphosphate (R00966, EC 2.4.2.9). Catalysed by uracil phosphoribosyltransferase: upp (MLBD4_01965).
* Uridine <=> Uracil. Uridine + Orthophosphate <=> Uracil + alpha-D-Ribose 1-phosphate (R01876, EC 2.4.2.2). Catalysed by pyrimidine-nucleoside phosphorylase: pdp (MLBD4_01975).
* CMP <=> CDP. ATP + CMP <=> ADP + CDP (R00512, EC 2.7.4.25). Catalysed by CMP/dCMP kinase: cmk (MLBD4_00945).
* Cytidine => Uridine. Cytidine + H2O <=> Uridine + Ammonia (R01878, EC 3.5.4.5). Catalysed by cytidine deaminase: cdd (MLBD4_01520).
* Cytidine <=> Cytosine. Cytidine + Orthophosphate <=> Cytosine + alpha-D-Ribose 1-phosphate (R02296, EC 2.4.2.2). Catalysed by pyrimidine-nucleoside phosphorylase: pdp.
* dCMP => dUMP. dCMP + H2O <=> dUMP + Ammonia (R01663, EC 3.5.4.12). Catalysed by dCMP deaminase: MLBD4_00830.
* dUMP => dUDP. ATP + dUMP <=> ADP + dUDP (R02098, EC 2.7.4.9). Catalysed by dTMP kinase: tmk.
* Deoxyuridine => dUMP. ATP + Deoxyuridine <=> ADP + dUMP (R02099, EC 2.7.1.21). Catalysed by thymidine kinase: tdk (MLBD4_00275).
* dCMP <=> dCDP. ATP + dCMP <=> ADP + dCDP (R01665, EC 2.7.4.25). Catalysed by CMP/dCMP kinase: cmk.
* Deoxycytidine => Deoxyuridine. Deoxycytidine + H2O <=> Deoxyuridine + Ammonia (R02485, EC 3.5.4.5). Catalysed by cytidine deaminase: cdd.
* Thymidine => dTMP. ATP + Thymidine <=> ADP + dTMP (R01567, EC 2.7.1.21). Catalysed by thymidine kinase: tdk.
* Thymidine <=> Thymine. Thymidine + Orthophosphate <=> Thymine + 2-Deoxy-D-ribose 1-phosphate (R01570, EC 2.4.2.2). Catalysed by pyrimidine-nucleoside phosphorylase: pdp.
* Adenosine <=> Adenine. Adenosine + Orthophosphate <=> Adenine + alpha-D-Ribose 1-phosphate (R01561, EC 2.4.2.1). Catalysed by purine-nucleoside phosphorylase: deoD.
* Xanthine => Xanthosine 5'-phosphate. Xanthosine 5'-phosphate + Diphosphate <=> Xanthine + 5-Phospho-alpha-D-ribose 1-diphosphate (R02142, EC 2.4.2.8). Catalysed by hypoxanthine phosphoribosyltransferase: hpt.
* Xanthosine <=> Xanthine. Xanthosine + Orthophosphate <=> Xanthine + alpha-D-Ribose 1-phosphate (R02297, EC 2.4.2.1). Catalysed by purine-nucleoside phosphorylase: deoD.
* Deoxyinosine <=> Hypoxanthine. Deoxyinosine + Orthophosphate <=> Hypoxanthine + 2-Deoxy-D-ribose 1-phosphate (R02748, EC 2.4.2.1). Catalysed by purine-nucleoside phosphorylase: deoD.
* dAMP <=> dADP. ATP + dAMP <=> ADP + dADP (R01547, EC 2.7.4.3). Catalysed by adenylate kinase: adk.
* Deoxyadenosine <=> Adenine. Deoxyadenosine + Orthophosphate <=> Adenine + 2-Deoxy-D-ribose 1-phosphate (R02557, EC 2.4.2.1). Catalysed by purine-nucleoside phosphorylase: deoD.

This pathway is Nucleotide metabolism - Metamycoplasma hominis ATCC 27545.
KEGG pathway mhom01232
Class: Pathway map
